One subsystem of KBase model GCF_000233715.2, a genome-scale metabolic model of Desulfoscipio gibsoniae DSM 7213: 19 reactions and 21 genes.
The model file names no subsystems; reactions are grouped by the subsystem or pathway that their identifiers have in BiGG, VMH, KEGG or MetaCyc, so a group may be only a fragment of its pathway.

- ATP + Shikimate <=> ADP + H+ + 3-phosphoshikimate in the cytosol. ATP:shikimate 3-phosphotransferase (EC 2.7.1.71), encoded by DESGI_RS12720.
- Phosphoenolpyruvate + 3-phosphoshikimate <=> Phosphate + 5-O--1-Carboxyvinyl-3-phosphoshikimate in the cytosol. Phosphoenolpyruvate:3-phosphoshikimate 5-O-(1-carboxyvinyl)-transferase (EC 2.5.1.19), encoded by DESGI_RS12145.
- 5-O--1-Carboxyvinyl-3-phosphoshikimate => Phosphate + Chorismate in the cytosol. 5-O-(1-Carboxyvinyl)-3-phosphoshikimate phosphate-lyase (chorismate-forming) (EC 4.2.3.5), encoded by DESGI_RS12725.
- L-Glutamine + Chorismate => Pyruvate + L-Glutamate + H+ + Anthranilate in the cytosol. Chorismate pyruvate-lyase (amino-accepting) (EC 4.1.3.27), encoded by DESGI_RS17955 and DESGI_RS10925 and DESGI_RS17960.
- Anthranilate + PRPP => PPi + H+ + N-5-phosphoribosyl-anthranilate in the cytosol. N-(5-Phospho-D-ribosyl)anthranilate:pyrophosphate phosphoribosyl-transferase (EC 2.4.2.18), encoded by DESGI_RS17950.
- N-5-phosphoribosyl-anthranilate <=> 1-(2-carboxyphenylamino)-1-deoxyribulose 5-phosphate in the cytosol. N-(5-Phospho-beta-D-ribosyl)anthranilate ketol-isomerase (EC 5.3.1.24), encoded by DESGI_RS22700 and DESGI_RS19645.
- H+ + 1-(2-carboxyphenylamino)-1-deoxyribulose 5-phosphate => H2O + CO2 + Indoleglycerol phosphate in the cytosol. 1-(2-Carboxyphenylamino)-1-deoxy-D-ribulose-5-phosphate carboxy-lyase(cyclizing) (EC 4.1.1.48), no gene assigned.
- Indoleglycerol phosphate <=> Glyceraldehyde3-phosphate + indol in the cytosol. (1S,2R)-1-C-(indol-3-yl)glycerol 3-phosphate D-glyceraldehyde-3-phosphate-lyase (EC 4.1.2.8, 4.2.1.20), encoded by DESGI_RS17930 and DESGI_RS17935.
- L-Serine + indol => H2O + L-Tryptophan in the cytosol. L-serine hydro-lyase (adding indole; L-tryptophan-forming) (EC 4.2.1.122, 4.2.1.20), encoded by DESGI_RS17930 and DESGI_RS17935.
- NH3 + Chorismate => H2O + Pyruvate + H+ + Anthranilate in the cytosol. chorismate pyruvate-lyase (amino-accepting; anthranilate-forming) (EC 4.1.3.27), encoded by DESGI_RS17955 and DESGI_RS10925 and DESGI_RS17960.
- Chorismate => Prephenate in the cytosol. Chorismate pyruvatemutase (EC 5.4.99.5), no gene assigned.
- NAD + Prephenate => NADH + CO2 + p-hydroxyphenylpyruvate in the cytosol. Prephenate:NAD+ oxidoreductase(decarboxylating) (EC 1.3.1.12), encoded by DESGI_RS12150.
- NADP + Prephenate => NADPH + CO2 + p-hydroxyphenylpyruvate in the cytosol. Prephenate:NADP+ oxidoreductase(decarboxylating) (EC 1.3.1.13), encoded by DESGI_RS12150.
- H+ + Prephenate => H2O + CO2 + Phenylpyruvate in the cytosol. prephenate hydro-lyase (decarboxylating; phenylpyruvate-forming) (EC 4.2.1.51, 4.2.1.91), encoded by DESGI_RS17765.
- Oxaloacetate + Pretyrosine <=> L-Aspartate + Prephenate in the cytosol. L-arogenate:2-oxoglutarate aminotransferase (EC 2.6.1.57, 2.6.1.78), encoded by DESGI_RS15545.
- NADP + Shikimate <=> NADPH + H+ + 3-Dehydroshikimate in the cytosol. Shikimate:NADP+ 3-oxidoreductase (EC 1.1.1.25, 1.1.1.282), encoded by DESGI_RS12730.
- H2O + Phosphoenolpyruvate + D-Erythrose4-phosphate => Phosphate + DAHP in the cytosol. Phosphoenolpyruvate:D-erythrose-4-phosphate C-(1-carboxyvinyl)transferase (phosphate hydrolysing, 2-carboxy-2-oxoethyl-forming) (EC 2.5.1.54, 4.1.2.15), encoded by DESGI_RS17925 and DESGI_RS12160 and DESGI_RS17770 and DESGI_RS12155.
- DAHP => Phosphate + 5-Dehydroquinate in the cytosol. 2-Dehydro-3-deoxy-D-arabino-heptonate 7-phosphate phosphate-lyase (cyclyzing) (EC 4.2.3.4), encoded by DESGI_RS12715.
- 5-Dehydroquinate => H2O + 3-Dehydroshikimate in the cytosol. 3-Dehydroquinate hydro-lyase (EC 4.2.1.10), encoded by DESGI_RS12550.

Subsystem: Phenylalanine, tyrosine and tryptophan biosynthesis